A KEGG organism pathway
Organism: Sporisorium graminicola (Eukaryotes > Fungi > Basidiomycetes > Ustilaginomycetes)
The steps and any description are KEGG's general ones. This genome's genes are matched to them by orthology.

Reaction sequence 1
1. D-Fructose 6-phosphate => D-Glucosamine 6-phosphate. L-Glutamine + D-Fructose 6-phosphate <=> L-Glutamate + D-Glucosamine 6-phosphate (R00768, EC 2.6.1.16). Catalysed by glutamine---fructose-6-phosphate transaminase (isomerizing): EX895_005859.
2. D-Glucosamine 6-phosphate => N-Acetyl-D-glucosamine 6-phosphate. Acetyl-CoA + D-Glucosamine 6-phosphate <=> CoA + N-Acetyl-D-glucosamine 6-phosphate (R02058, EC 2.3.1.4). Catalysed by glucosamine-phosphate N-acetyltransferase: EX895_001795, EX895_005126.
3. N-Acetyl-D-glucosamine 6-phosphate <=> N-Acetyl-alpha-D-glucosamine 1-phosphate (R08193, EC 5.4.2.3). Catalysed by phosphoacetylglucosamine mutase: EX895_002532.
4. N-Acetyl-alpha-D-glucosamine 1-phosphate => UDP-N-acetyl-alpha-D-glucosamine. UTP + N-Acetyl-alpha-D-glucosamine 1-phosphate <=> Diphosphate + UDP-N-acetyl-alpha-D-glucosamine (R00416, EC 2.7.7.23). Catalysed by UDP-N-acetylglucosamine/UDP-N-acetylgalactosamine diphosphorylase: EX895_001783.

Reaction sequence 2
1. alpha-D-Glucose => alpha-D-Glucose 6-phosphate. ATP + alpha-D-Glucose <=> ADP + alpha-D-Glucose 6-phosphate (R01786, EC 2.7.1.1). Catalysed by hexokinase: EX895_002471, EX895_005026.
2. alpha-D-Glucose 6-phosphate => D-Glucose 1-phosphate. D-Glucose 1-phosphate <=> alpha-D-Glucose 6-phosphate (R00959, EC 5.4.2.2). Catalysed by phosphoglucomutase: EX895_000715, EX895_003799.
3. D-Glucose 1-phosphate => UDP-glucose. UTP + D-Glucose 1-phosphate <=> Diphosphate + UDP-glucose (R00289, EC 2.7.7.9). Catalysed by UTP--glucose-1-phosphate uridylyltransferase: EX895_002946.

Reaction sequence 3
1. D-Mannose => D-Mannose 6-phosphate. ATP + D-Mannose <=> ADP + D-Mannose 6-phosphate (R01326, EC 2.7.1.1). Catalysed by hexokinase: EX895_002471, EX895_005026.
2. D-Mannose 6-phosphate <=> D-Mannose 1-phosphate (R01818, EC 5.4.2.8). Catalysed by phosphomannomutase: EX895_000263.
3. D-Mannose 1-phosphate => GDP-mannose. GTP + D-Mannose 1-phosphate <=> Diphosphate + GDP-mannose (R00885, EC 2.7.7.13). Catalysed by mannose-1-phosphate guanylyltransferase: EX895_005591.

Reaction sequence 4
1. alpha-D-Galactose => alpha-D-Galactose 1-phosphate. ATP + alpha-D-Galactose <=> ADP + alpha-D-Galactose 1-phosphate (R01092, EC 2.7.1.6). Catalysed by galactokinase: EX895_004054.
2. alpha-D-Galactose 1-phosphate => UDP-alpha-D-galactose. UDP-glucose + alpha-D-Galactose 1-phosphate <=> D-Glucose 1-phosphate + UDP-alpha-D-galactose (R00955, EC 2.7.7.12). Catalysed by UDPglucose--hexose-1-phosphate uridylyltransferase: EX895_003961.

Reaction sequence 5
1. UDP-glucose <=> UDP-alpha-D-galactose (R00291, EC 5.1.3.2). Catalysed by UDP-glucose 4-epimerase: EX895_003539.
2. UDP-alpha-D-galactose <=> UDP-alpha-D-galactofuranose (R00505, EC 5.4.99.9). Catalysed by UDP-galactopyranose mutase: EX895_002470.

Reaction sequence 6 (genes listed for only part of it)
1. UDP-glucose => UDP-glucuronate. UDP-glucose + H2O + 2 NAD+ <=> UDP-glucuronate + 2 NADH + 2 H+ (R00286, EC 1.1.1.22). Catalysed by UDPglucose 6-dehydrogenase: EX895_000143.
2. UDP-glucuronate => UDP-D-xylose. UDP-glucuronate <=> UDP-D-xylose + CO2 (R01384, EC 4.1.1.35). Catalysed by UDP-glucuronate decarboxylase: EX895_001850.
3. UDP-D-xylose <=> UDP-L-arabinose. Reaction R01473. No gene is listed for this step.

Further reactions
  D-Fructose 6-phosphate <=> D-Mannose 6-phosphate. D-Mannose 6-phosphate <=> D-Fructose 6-phosphate (R00772, EC 5.3.1.8). Catalysed by mannose-6-phosphate isomerase: EX895_003653.
  N-Acetyl-alpha-D-galactosamine 1-phosphate => UDP-N-acetyl-D-galactosamine. UTP + N-Acetyl-alpha-D-galactosamine 1-phosphate <=> Diphosphate + UDP-N-acetyl-D-galactosamine (R10183, EC 2.7.7.83). Catalysed by UDP-N-acetylglucosamine/UDP-N-acetylgalactosamine diphosphorylase: EX895_001783.
  myo-Inositol => D-Glucuronate. myo-Inositol + Oxygen <=> D-Glucuronate + H2O (R01184, EC 1.13.99.1). Catalysed by inositol oxygenase: EX895_000047.
  alpha-D-Glucose 6-phosphate <=> D-Fructose 6-phosphate (R13199, EC 5.3.1.9). Catalysed by glucose-6-phosphate isomerase: EX895_001444.
  D-Fructose => D-Fructose 6-phosphate. ATP + D-Fructose <=> ADP + D-Fructose 6-phosphate (R00760, EC 2.7.1.1). Catalysed by hexokinase: EX895_002471, EX895_005026.
  D-Glucosamine => D-Glucosamine 6-phosphate. ATP + D-Glucosamine <=> ADP + D-Glucosamine 6-phosphate (R01961, EC 2.7.1.1). Catalysed by hexokinase: EX895_002471, EX895_005026.

The pathway described above: Biosynthesis of nucleotide sugars - Sporisorium graminicola
KEGG pathway sgra01250
Class: Pathway map

Modules complete in this genome
  UDP-Glc biosynthesis, Glc => UDP-Glc (M00549)
  UDP-Gal biosynthesis, Gal => UDP-Gal (M00554)
  UDP-GlcNAc biosynthesis, eukaryotes, Fru-6P => UDP-GlcNAc (M00892)
  UDP-Galf biosynthesis, UDP-Glc => UDP-Galf (M01004)
  GDP-Man biosynthesis, Man => GDP-Man (M01015)
  GDP-Man biosynthesis, Fru-6P => GDP-Man (M01000)
